Exchange/demand reaction in Bradyrhizobium yuanmingense CCBAU 25021
Subsystem of AGORA2 Bradyrhizobium yuanmingense CCBAU 25021, a genome-scale metabolic model of Bradyrhizobium yuanmingense CCBAU 25021, version 2.01. It holds 118 reactions and 106 genes.

1. Demand for ATP, Cytosolic (DM_atp_c_)
   ATP + H2O → ADP + H+ + phosphate  (cytosol)

2. DNA replication (dreplication)
   → DNA replication  (cytosol)
   Genes: IC68_RS17120 and IC68_RS07755 and IC68_RS27500 and IC68_RS13660 and IC68_RS20520 and IC68_RS11645 and IC68_RS27745 and IC68_RS32855 and IC68_RS15060 and unknown gene and IC68_RS11640 and unknown gene and IC68_RS27990 and IC68_RS27485 and unknown gene and IC68_RS12445 and IC68_RS14700 and (IC68_RS25215 or IC68_RS16225) and unknown gene and IC68_RS17380 and IC68_RS27750 and IC68_RS35040 and IC68_RS11670

3. Protein biosynthesis (pbiosynthesis)
   → Protein biosynthesis  (cytosol)
   Genes: IC68_RS22935 and IC68_RS11635 and IC68_RS25095 and IC68_RS22810 and IC68_RS24550 and (IC68_RS22025 or IC68_RS17250) and IC68_RS11790 and IC68_RS02400 and IC68_RS25465 and IC68_RS24555 and IC68_RS27725 and IC68_RS14910 and IC68_RS16200 and IC68_RS25695 and IC68_RS20625 and IC68_RS24430 and IC68_RS24445 and IC68_RS20565 and IC68_RS24565 and unknown gene and IC68_RS17260 and IC68_RS06840 and IC68_RS06500 and IC68_RS13445 and IC68_RS24465 and IC68_RS24490 and IC68_RS24525 and (IC68_RS24520 or IC68_RS38670) and IC68_RS24480 and IC68_RS35035 and IC68_RS24505 and IC68_RS24440 and IC68_RS05305 and IC68_RS13775 and IC68_RS17240 and IC68_RS24530 and IC68_RS24580 and unknown gene and IC68_RS11185 and IC68_RS16745 and IC68_RS24540 and IC68_RS13250 and IC68_RS16055 and IC68_RS24610 and IC68_RS26715 and IC68_RS16740 and IC68_RS41450 and IC68_RS24500 and (IC68_RS04405 or IC68_RS15150) and IC68_RS24495 and IC68_RS04205 and IC68_RS03725 and IC68_RS07620 and IC68_RS13430 and IC68_RS24625 and IC68_RS24485 and IC68_RS24470 and IC68_RS06515 and IC68_RS12810 and IC68_RS17410 and IC68_RS06510 and IC68_RS14905 and IC68_RS24585 and IC68_RS24475 and IC68_RS13780 and unknown gene and IC68_RS24510 and IC68_RS24615 and IC68_RS24515 and IC68_RS12795 and IC68_RS12800 and IC68_RS24560 and IC68_RS00130 and IC68_RS24535 and IC68_RS24545 and IC68_RS12805 and IC68_RS12435

4. RNA transcription (rtranscription)
   → RNA transcription  (cytosol)
   Genes: IC68_RS24600 and IC68_RS17150 and IC68_RS13435 and unknown gene and IC68_RS24435 and unknown gene and IC68_RS13280 and IC68_RS32860 and unknown gene and IC68_RS14575 and IC68_RS24605 and unknown gene and IC68_RS20620

Boundary reactions, cytosol, leaves the system: 4-Hydroxy-benzyl alcohol; 5-deoxyribose.

Boundary reactions, extracellular space, both ways: meso-2,6-Diaminoheptanedioate; 2-Hydroxyphenylacetate; (3,4-dihydroxyphenyl)acetate; 3-Hydroxyphenylacetate; L-cysteate(1-); Acetate; L-alanyl-L-aspartate; L-alanyl-L-glutamine; L-alanyl-L-glutamate; L-alanylglycine; L-alanyl-L-histidine; L-alanyl-L-leucine; L-alanyl-L-threonine; D-Arabinose; L-arabinose; L-arginine; L-asparagine; arsenite; arsenate; L-aspartate; Biotin; butanesulfonate; benzoate; Benzamide; calcium(2+); Cob(I)alamin; Cadmium; L-cysteinylglycine; Citrate; Chloride; Carbon dioxide; Co2+; Cu2+; Deoxyguanosine; 2,3-dihydroxicinnamic acid; 3-(2,3-Dihydroxyphenyl)propanoate; Diacetyl; ethanesulfonate; Fe2+; Fe3+; Ferrichrome; Folate; Fumarate; D-glucose; L-glutamate; Glycyl-L-asparagine; Glycyl-L-aspartate; Glycerol 3-phosphate; Gly-Cys; Glycyl-L-glutamine; Glycyl-L-glutamate; Glycylleucine; Glycyl-L-methionine; Glycylphenylalanine; Glycylproline; Glycyl-L-tyrosine; proton; Water; hexanesulfonate; Hg2+; L-histidine; L-isoleucine; Isethionic acid; potassium; L-leucine; L-lysine; L-malate; Maltose; Maltohexaose; maltotriose; D-Methionine; L-methionine; L-methionyl-L-alanine; L-methionine-R-sulfoxide; L-Methionine Sulfoxide; magnesium; Mn2+; D-Mannitol; 3-(n-Morpholino)Propanesulfonic Acid; Menaquinone 7; methanesulfonate; Sodium; Ammonium; nickel; Nitrite; Nitrate; O2; Ornithine; oxalate(2-); Lead; L-phenylalanine; Protoheme; hydrogenphosphate; (R)-Pantothenate; Diphosphate; Phenylpropanoate; Putrescine; Pyruvate; Riboflavin; L-serine; sulfate; Spermidine; Succinate; sulfoacetate; Taurine; thiosulfate(2-); L-tyrosine; L-valine; aldehydo-D-xylose; Zinc.

Boundary reactions, cytosol, both ways: Produced biomass; Peptidoglycan polymer (n-1 subunits).

Genes: IC68_RS17120, IC68_RS07755, IC68_RS27500, IC68_RS13660, IC68_RS20520, IC68_RS11645, IC68_RS27745, IC68_RS32855, IC68_RS15060, IC68_RS11640, IC68_RS27990, IC68_RS27485, IC68_RS12445, IC68_RS14700, IC68_RS25215, IC68_RS16225, IC68_RS17380, IC68_RS27750, IC68_RS35040, IC68_RS11670, IC68_RS22935, IC68_RS11635, IC68_RS25095, IC68_RS22810, IC68_RS24550, IC68_RS22025, IC68_RS17250, IC68_RS11790, IC68_RS02400, IC68_RS25465, IC68_RS24555, IC68_RS27725, IC68_RS14910, IC68_RS16200, IC68_RS25695, IC68_RS20625, IC68_RS24430, IC68_RS24445, IC68_RS20565, IC68_RS24565, IC68_RS17260, IC68_RS06840, IC68_RS06500, IC68_RS13445, IC68_RS24465, IC68_RS24490, IC68_RS24525, IC68_RS24520, IC68_RS38670, IC68_RS24480, IC68_RS35035, IC68_RS24505, IC68_RS24440, IC68_RS05305, IC68_RS13775, IC68_RS17240, IC68_RS24530, IC68_RS24580, IC68_RS11185, IC68_RS16745, IC68_RS24540, IC68_RS13250, IC68_RS16055, IC68_RS24610, IC68_RS26715, IC68_RS16740, IC68_RS41450, IC68_RS24500, IC68_RS04405, IC68_RS15150, IC68_RS24495, IC68_RS04205, IC68_RS03725, IC68_RS07620, IC68_RS13430, IC68_RS24625, IC68_RS24485, IC68_RS24470, IC68_RS06515, IC68_RS12810, IC68_RS17410, IC68_RS06510, IC68_RS14905, IC68_RS24585, IC68_RS24475, IC68_RS13780, IC68_RS24510, IC68_RS24615, IC68_RS24515, IC68_RS12795, IC68_RS12800, IC68_RS24560, IC68_RS00130, IC68_RS24535, IC68_RS24545, IC68_RS12805, IC68_RS12435, IC68_RS24600, IC68_RS17150, IC68_RS13435, IC68_RS24435, IC68_RS13280, IC68_RS32860, IC68_RS14575, IC68_RS24605, IC68_RS20620